Pathway: 2-Oxocarboxylic acid metabolism - Deinococcus deserti
KEGG pathway ddr01210
Organism: Deinococcus deserti (Prokaryotes > Bacteria > Deinococcota > Deinococcus)
Genes are placed on KEGG's reference pathway by orthology. The organism may not use every step.
Class: Pathway map

Valine/isoleucine biosynthesis, pyruvate => valine / 2-oxobutanoate => isoleucine (module M00019, complete in this genome)
Step 1: Pyruvate => (S)-2-Acetolactate. (S)-2-Acetolactate + CO2 <=> 2 Pyruvate (R00226, EC 2.2.1.6). Catalysed by acetolactate synthase I/II/III large subunit: ilvB (Deide_16810); acetolactate synthase I/III small subunit: ilvH (Deide_16820).
Step 2: (S)-2-Acetolactate <=> 3-Hydroxy-3-methyl-2-oxobutanoic acid (R05071, EC 1.1.1.86). Catalysed by ketol-acid reductoisomerase: ilvC (Deide_16830).
Step 3: 3-Hydroxy-3-methyl-2-oxobutanoic acid => (R)-2,3-Dihydroxy-3-methylbutanoate. (R)-2,3-Dihydroxy-3-methylbutanoate + NADP+ <=> 3-Hydroxy-3-methyl-2-oxobutanoic acid + NADPH + H+ (R04440, EC 1.1.1.86). Catalysed by ketol-acid reductoisomerase: ilvC.
  Alternative to steps 2-3: (S)-2-Acetolactate => (R)-2,3-Dihydroxy-3-methylbutanoate. (R)-2,3-Dihydroxy-3-methylbutanoate + NADP+ <=> (S)-2-Acetolactate + NADPH + H+ (R04439, EC 1.1.1.86). Catalysed by ketol-acid reductoisomerase: ilvC.
Step 4: (R)-2,3-Dihydroxy-3-methylbutanoate => 3-Methyl-2-oxobutanoic acid. (R)-2,3-Dihydroxy-3-methylbutanoate <=> 3-Methyl-2-oxobutanoic acid + H2O (R04441, EC 4.2.1.9). Catalysed by dihydroxy-acid dehydratase: Deide_10590.
Step 5: 3-Methyl-2-oxobutanoic acid <=> L-Valine. L-Valine + 2-Oxoglutarate <=> 3-Methyl-2-oxobutanoic acid + L-Glutamate (R01214, EC 2.6.1.42). Catalysed by branched-chain amino acid aminotransferase: Deide_09200.
Step 6: New starting compound: 2-Oxobutanoate => (S)-2-Aceto-2-hydroxybutanoate. Pyruvate + 2-Oxobutanoate <=> (S)-2-Aceto-2-hydroxybutanoate + CO2 (R08648, EC 2.2.1.6). Catalysed by acetolactate synthase I/II/III large subunit: ilvB; acetolactate synthase I/III small subunit: ilvH.
Step 7: (S)-2-Aceto-2-hydroxybutanoate <=> (R)-3-Hydroxy-3-methyl-2-oxopentanoate (R05069, EC 1.1.1.86). Catalysed by ketol-acid reductoisomerase: ilvC.
Step 8: (R)-3-Hydroxy-3-methyl-2-oxopentanoate => (R)-2,3-Dihydroxy-3-methylpentanoate. (R)-2,3-Dihydroxy-3-methylpentanoate + NADP+ <=> (R)-3-Hydroxy-3-methyl-2-oxopentanoate + NADPH + H+ (R05068, EC 1.1.1.86). Catalysed by ketol-acid reductoisomerase: ilvC.
Step 9: (R)-2,3-Dihydroxy-3-methylpentanoate => (S)-3-Methyl-2-oxopentanoic acid. (R)-2,3-Dihydroxy-3-methylpentanoate <=> (S)-3-Methyl-2-oxopentanoic acid + H2O (R05070, EC 4.2.1.9). Catalysed by dihydroxy-acid dehydratase: Deide_10590.
Step 10: (S)-3-Methyl-2-oxopentanoic acid <=> L-Isoleucine. L-Isoleucine + 2-Oxoglutarate <=> (S)-3-Methyl-2-oxopentanoic acid + L-Glutamate (R02199, EC 2.6.1.42). Catalysed by branched-chain amino acid aminotransferase: Deide_09200.

Citrate cycle, first carbon oxidation, oxaloacetate => 2-oxoglutarate (module M00010, complete in this genome)
Step 1: Oxaloacetate + Acetyl-CoA => Citrate. Citrate + CoA <=> Acetyl-CoA + H2O + Oxaloacetate (R00351, EC 2.3.3.1, 2.3.3.5). Catalysed by citrate synthase: gltA (Deide_06150).
Step 2: Citrate => Isocitrate. Citrate <=> cis-Aconitate + H2O (R01325, EC 4.2.1.3). Catalysed by aconitate hydratase: acn (Deide_07920). Then: Isocitrate <=> cis-Aconitate + H2O (R01900, EC 4.2.1.3). Catalysed by aconitate hydratase: acn. Alternatively: Citrate <=> Isocitrate (R01324, EC 4.2.1.3). Catalysed by aconitate hydratase: acn.
Step 3: Isocitrate => 2-Oxoglutarate. Isocitrate + NADP+ <=> Oxalosuccinate + NADPH + H+ (R01899, EC 1.1.1.42). Catalysed by isocitrate dehydrogenase: Deide_13580. Then: Oxalosuccinate <=> 2-Oxoglutarate + CO2 (R00268, EC 1.1.1.42). Catalysed by isocitrate dehydrogenase: Deide_13580. Alternatively: Isocitrate + NADP+ <=> 2-Oxoglutarate + CO2 + NADPH + H+ (R00267, EC 1.1.1.42). Catalysed by isocitrate dehydrogenase: Deide_13580.

Lysine biosynthesis, mediated by LysW, 2-aminoadipate => lysine (module M00031, complete in this genome)
Step 1: L-2-Aminoadipate => LysW-gamma-L-alpha-aminoadipate. L-2-Aminoadipate + alpha-Aminoadipate carrier protein LysW + ATP <=> LysW-gamma-L-alpha-aminoadipate + ADP + Orthophosphate (R09775, EC 6.3.2.43). Catalysed by [lysine-biosynthesis-protein LysW]---L-2-aminoadipate ligase: Deide_13430.
Step 2: LysW-gamma-L-alpha-aminoadipate => LysW-gamma-L-alpha-aminoadipyl 6-phosphate. LysW-gamma-L-alpha-aminoadipate + ATP <=> LysW-gamma-L-alpha-aminoadipyl 6-phosphate + ADP (R09776, EC 2.7.2.17). Catalysed by [amino group carrier protein]-L-2-aminoadipate/L-glutamate 6-kinase: Deide_10430.
Step 3: LysW-gamma-L-alpha-aminoadipyl 6-phosphate => LysW-gamma-L-alpha-aminoadipate 6-semialdehyde. LysW-gamma-L-alpha-aminoadipyl 6-phosphate + NADPH + H+ <=> LysW-gamma-L-alpha-aminoadipate 6-semialdehyde + NADP+ + Orthophosphate (R09777, EC 1.2.1.103). Catalysed by [amino group carrier protein]-6-phospho-L-2-aminoadipate/5-phospho-L-glutamate reductase: Deide_10350.
Step 4: LysW-gamma-L-alpha-aminoadipate 6-semialdehyde => LysW-gamma-L-lysine. LysW-gamma-L-alpha-aminoadipate 6-semialdehyde + L-Glutamate <=> LysW-gamma-L-lysine + 2-Oxoglutarate (R09778, EC 2.6.1.118). Catalysed by [amino-group carrier protein]-gamma-(L-lysyl/L-ornithyl)-L-glutamate aminotransferase: argD (Deide_16910).
Step 5: LysW-gamma-L-lysine => L-Lysine. LysW-gamma-L-lysine + H2O <=> L-Lysine + alpha-Aminoadipate carrier protein LysW (R09779, EC 3.5.1.130). Catalysed by [amino group carrier protein]-lysine/ornithine hydrolase: lysK (Deide_17960).

Lysine biosynthesis, 2-oxoglutarate => 2-oxoadipate (module M00433, complete in this genome)
Step 1: 2-Oxoglutarate + Acetyl-CoA => (R)-2-Hydroxybutane-1,2,4-tricarboxylate. Acetyl-CoA + H2O + 2-Oxoglutarate <=> (R)-2-Hydroxybutane-1,2,4-tricarboxylate + CoA (R00271, EC 2.3.3.14). Catalysed by homocitrate synthase: Deide_13980.
Step 2: (R)-2-Hydroxybutane-1,2,4-tricarboxylate => (Z)-But-1-ene-1,2,4-tricarboxylate. (R)-2-Hydroxybutane-1,2,4-tricarboxylate <=> (Z)-But-1-ene-1,2,4-tricarboxylate + H2O (R03444, EC 4.2.1.114). Catalysed by methanogen homoaconitase large subunit: Deide_13470; methanogen homoaconitase small subunit: Deide_13460.
Step 3: (Z)-But-1-ene-1,2,4-tricarboxylate => Homoisocitrate. Homoisocitrate <=> (Z)-But-1-ene-1,2,4-tricarboxylate + H2O (R04371, EC 4.2.1.114). Catalysed by methanogen homoaconitase large subunit: Deide_13470; methanogen homoaconitase small subunit: Deide_13460.
  Alternative to steps 2-3: (R)-2-Hydroxybutane-1,2,4-tricarboxylate <=> Homoisocitrate (R09720, EC 4.2.1.114). Catalysed by methanogen homoaconitase large subunit: Deide_13470; methanogen homoaconitase small subunit: Deide_13460.
Step 4: Homoisocitrate => 2-Oxoadipate. Homoisocitrate + NAD+ <=> 2-Oxoadipate + CO2 + NADH + H+ (R01934, EC 1.1.1.87). Catalysed by homoisocitrate dehydrogenase: Deide_09240.

Leucine biosynthesis, 2-oxoisovalerate => 2-oxoisocaproate (module M00432, complete in this genome)
Step 1: 3-Methyl-2-oxobutanoic acid + Acetyl-CoA => alpha-Isopropylmalate. alpha-Isopropylmalate + CoA <=> Acetyl-CoA + 3-Methyl-2-oxobutanoic acid + H2O (R01213, EC 2.3.3.13). Catalysed by 2-isopropylmalate synthase: leuA (Deide_16870).
Step 2: alpha-Isopropylmalate => (2R,3S)-3-Isopropylmalate. alpha-Isopropylmalate <=> 2-Isopropylmaleate + H2O (R03968, EC 4.2.1.33). Catalysed by 3-isopropylmalate/(R)-2-methylmalate dehydratase large subunit: Deide_12420; 3-isopropylmalate/(R)-2-methylmalate dehydratase small subunit: Deide_12400. Then: (2R,3S)-3-Isopropylmalate <=> 2-Isopropylmaleate + H2O (R04001, EC 4.2.1.33). Catalysed by 3-isopropylmalate/(R)-2-methylmalate dehydratase large subunit: Deide_12420; 3-isopropylmalate/(R)-2-methylmalate dehydratase small subunit: Deide_12400.
Step 3: (2R,3S)-3-Isopropylmalate => 4-Methyl-2-oxopentanoate. (2R,3S)-3-Isopropylmalate + NAD+ <=> (2S)-2-Isopropyl-3-oxosuccinate + NADH + H+ (R04426, EC 1.1.1.85). Catalysed by 3-isopropylmalate dehydrogenase: leuB (Deide_12390). Then: 4-Methyl-2-oxopentanoate + CO2 <=> (2S)-2-Isopropyl-3-oxosuccinate (R01652). Non-enzymatic.

Ornithine biosynthesis, glutamate => ornithine (module M00028, partly present)
Step 1: L-Glutamate => N-Acetyl-L-glutamate. Acetyl-CoA + L-Glutamate <=> CoA + N-Acetyl-L-glutamate (R00259, EC 2.3.1.1). Catalysed by amino-acid N-acetyltransferase: Deide_00790; glutamate N-acetyltransferase / amino-acid N-acetyltransferase: Deide_10200.
Step 2: N-Acetyl-L-glutamate => N-Acetyl-L-glutamate 5-phosphate. ATP + N-Acetyl-L-glutamate <=> ADP + N-Acetyl-L-glutamate 5-phosphate (R02649, EC 2.7.2.8). Catalysed by acetylglutamate kinase: argB (Deide_02920).
Step 3: N-Acetyl-L-glutamate 5-phosphate => N-Acetyl-L-glutamate 5-semialdehyde. N-Acetyl-L-glutamate 5-semialdehyde + Orthophosphate + NADP+ <=> N-Acetyl-L-glutamate 5-phosphate + NADPH + H+ (R03443, EC 1.2.1.38). Catalysed by N-acetyl-gamma-glutamyl-phosphate reductase: Deide_07080.
Step 4: N-Acetyl-L-glutamate 5-semialdehyde => N-Acetylornithine. Reaction R02283. No gene is listed for this step.
Step 5: N-Acetylornithine => L-Ornithine. N-Acetylornithine + H2O <=> Acetate + L-Ornithine (R00669, EC 3.5.1.16). Catalysed by acetylornithine deacetylase: Deide_1p01780. Alternatively: N-Acetylornithine + L-Glutamate <=> L-Ornithine + N-Acetyl-L-glutamate (R02282, EC 2.3.1.35). Catalysed by glutamate N-acetyltransferase / amino-acid N-acetyltransferase: Deide_10200.

Ornithine biosynthesis, mediated by LysW, glutamate => ornithine (module M00763, partly present)
Step 1: L-Glutamate => LysW-L-glutamate. Reaction R10929. No gene is listed for this step.
Step 2: LysW-L-glutamate => LysW-L-glutamyl 5-phosphate. LysW-L-glutamate + ATP <=> LysW-L-glutamyl 5-phosphate + ADP (R10930, EC 2.7.2.19). Catalysed by [amino group carrier protein]-L-2-aminoadipate/L-glutamate 6-kinase: Deide_10430.
Step 3: LysW-L-glutamyl 5-phosphate => LysW-L-glutamate 5-semialdehyde. LysW-L-glutamyl 5-phosphate + NADPH + H+ <=> LysW-L-glutamate 5-semialdehyde + NADP+ + Orthophosphate (R10931, EC 1.2.1.106). Catalysed by [amino group carrier protein]-6-phospho-L-2-aminoadipate/5-phospho-L-glutamate reductase: Deide_10350.
Step 4: LysW-L-glutamate 5-semialdehyde => LysW-L-ornithine. LysW-L-glutamate 5-semialdehyde + L-Glutamate <=> LysW-L-ornithine + 2-Oxoglutarate (R10932, EC 2.6.1.-). Catalysed by [amino-group carrier protein]-gamma-(L-lysyl/L-ornithyl)-L-glutamate aminotransferase: argD.
Step 5: LysW-L-ornithine => L-Ornithine. LysW-L-ornithine + H2O <=> L-Ornithine + alpha-Aminoadipate carrier protein LysW (R10933, EC 3.5.1.132). Catalysed by [amino group carrier protein]-lysine/ornithine hydrolase: lysK.

Isoleucine biosynthesis, pyruvate => 2-oxobutanoate (module M00535, partly present)
Step 1: Pyruvate => (R)-2-Methylmalate. Reaction R07399. No gene is listed for this step.
Step 2: (R)-2-Methylmalate => 2-Methylmaleate. (R)-2-Methylmalate <=> 2-Methylmaleate + H2O (R03896, EC 4.2.1.35). Catalysed by 3-isopropylmalate/(R)-2-methylmalate dehydratase large subunit: Deide_12420; 3-isopropylmalate/(R)-2-methylmalate dehydratase small subunit: Deide_12400.
Step 3: 2-Methylmaleate => D-erythro-3-Methylmalate. 2-Methylmaleate + H2O <=> D-erythro-3-Methylmalate (R03898, EC 4.2.1.35). Catalysed by 3-isopropylmalate/(R)-2-methylmalate dehydratase large subunit: Deide_12420; 3-isopropylmalate/(R)-2-methylmalate dehydratase small subunit: Deide_12400.
Step 4: D-erythro-3-Methylmalate => 2-Oxobutanoate. 2-Oxobutanoate + CO2 + NADH + H+ <=> D-erythro-3-Methylmalate + NAD+ (R00994, EC 1.1.1.85). Catalysed by 3-isopropylmalate dehydrogenase: leuB.

Further reactions
  (R)-(Homo)2-citrate => cis-(Homo)2-aconitate. (R)-(Homo)2-citrate <=> cis-(Homo)2-aconitate + H2O (R10392, EC 4.2.1.114). Catalysed by methanogen homoaconitase large subunit: Deide_13470; methanogen homoaconitase small subunit: Deide_13460.
  cis-(Homo)2-aconitate => (-)-threo-Iso(homo)2-citrate. cis-(Homo)2-aconitate + H2O <=> (-)-threo-Iso(homo)2-citrate (R10393, EC 4.2.1.114). Catalysed by methanogen homoaconitase large subunit: Deide_13470; methanogen homoaconitase small subunit: Deide_13460.
  (R)-(Homo)2-citrate <=> (-)-threo-Iso(homo)2-citrate (R10391, EC 4.2.1.114). Catalysed by methanogen homoaconitase large subunit: Deide_13470; methanogen homoaconitase small subunit: Deide_13460.
  (R)-(Homo)3-citrate => cis-(Homo)3-aconitate. (R)-(Homo)3-citrate <=> cis-(Homo)3-aconitate + H2O (R10395, EC 4.2.1.114). Catalysed by methanogen homoaconitase large subunit: Deide_13470; methanogen homoaconitase small subunit: Deide_13460.
  cis-(Homo)3-aconitate => (-)-threo-Iso(homo)3-citrate. cis-(Homo)3-aconitate + H2O <=> (-)-threo-Iso(homo)3-citrate (R10396, EC 4.2.1.114). Catalysed by methanogen homoaconitase large subunit: Deide_13470; methanogen homoaconitase small subunit: Deide_13460.
  (R)-(Homo)3-citrate <=> (-)-threo-Iso(homo)3-citrate (R10394, EC 4.2.1.114). Catalysed by methanogen homoaconitase large subunit: Deide_13470; methanogen homoaconitase small subunit: Deide_13460.
  L-Aspartate => 4-Phospho-L-aspartate. ATP + L-Aspartate <=> ADP + 4-Phospho-L-aspartate (R00480, EC 2.7.2.4). Catalysed by aspartate kinase: Deide_11430.
  4-Phospho-L-aspartate => L-Aspartate 4-semialdehyde. L-Aspartate 4-semialdehyde + Orthophosphate + NADP+ <=> 4-Phospho-L-aspartate + NADPH + H+ (R02291, EC 1.2.1.11). Catalysed by aspartate-semialdehyde dehydrogenase: asd (Deide_15740).
  Links 2-Oxoglutarate + L-Phenylalanine and L-Glutamate + Phenylpyruvate. L-Phenylalanine + 2-Oxoglutarate <=> Phenylpyruvate + L-Glutamate (R00694, EC 2.6.1.1). Catalysed by aspartate aminotransferase: Deide_14530.
  Links 2-Oxoglutarate + L-Tyrosine and L-Glutamate + 3-(4-Hydroxyphenyl)pyruvate. L-Tyrosine + 2-Oxoglutarate <=> 3-(4-Hydroxyphenyl)pyruvate + L-Glutamate (R00734, EC 2.6.1.1). Catalysed by aspartate aminotransferase: Deide_14530.
  2-Oxoglutarate => Succinyl-CoA. 2-Oxoglutarate + CoA + NAD+ <=> Succinyl-CoA + CO2 + NADH + H+ (R08549, EC 1.2.1.105). Catalysed by 2-oxoglutarate dehydrogenase E1 component: sucA (Deide_21430); dihydrolipoyl dehydrogenase: Deide_20540, Deide_22710; 2-oxoglutarate dehydrogenase E2 component (dihydrolipoamide succinyltransferase): sucB (Deide_21440).
  Homoisocitrate => Oxaloglutarate. Homoisocitrate + NAD+ <=> Oxaloglutarate + NADH + H+ (R04862, EC 1.1.1.87). Catalysed by homoisocitrate dehydrogenase: Deide_09240.
  Oxaloglutarate => 2-Oxoadipate. Oxaloglutarate <=> 2-Oxoadipate + CO2 (R01936, EC 1.1.1.87). Catalysed by homoisocitrate dehydrogenase: Deide_09240.
  2-Oxoadipate => Glutaryl-CoA. 2-Oxoadipate + CoA + NAD+ <=> Glutaryl-CoA + CO2 + NADH + H+ (R01933, EC 1.2.1.-). Catalysed by dihydrolipoyl dehydrogenase: Deide_20540, Deide_22710; 2-oxoglutarate dehydrogenase E2 component (dihydrolipoamide succinyltransferase): sucB.
  2-Oxoadipate <=> L-2-Aminoadipate. L-2-Aminoadipate + 2-Oxoglutarate <=> 2-Oxoadipate + L-Glutamate (R01939, EC 2.6.1.39). Catalysed by 2-aminoadipate transaminase: Deide_22070.
  Pyruvate => Acetyl-CoA. Pyruvate + CoA + NAD+ <=> Acetyl-CoA + CO2 + NADH + H+ (R00209, EC 1.2.1.104). Catalysed by pyruvate dehydrogenase E1 component subunit alpha: Deide_03910; pyruvate dehydrogenase E1 component subunit beta: pdhB (Deide_03900); pyruvate dehydrogenase E1 component: aceE (Deide_03160); dihydrolipoyl dehydrogenase: Deide_20540, Deide_22710; pyruvate dehydrogenase E2 component (dihydrolipoyllysine-residue acetyltransferase): aceF (Deide_03170).
  3-Methyl-2-oxobutanoic acid => 2-Methylpropanoyl-CoA. 3-Methyl-2-oxobutanoic acid + CoA + NAD+ <=> 2-Methylpropanoyl-CoA + CO2 + NADH + H+ (R01210, EC 1.2.1.25). Catalysed by 2-oxoisovalerate dehydrogenase E1 component subunit alpha: Deide_23440; 2-oxoisovalerate dehydrogenase E1 component subunit beta: Deide_23450; dihydrolipoyl dehydrogenase: Deide_20540, Deide_22710; 2-oxoisovalerate dehydrogenase E2 component (dihydrolipoyl transacylase): Deide_23470.
  2-Oxobutanoate <=> (S)-2-Aminobutanoate. (S)-2-Aminobutanoate + 2-Oxoglutarate <=> 2-Oxobutanoate + L-Glutamate (R10991, EC 2.6.1.42). Catalysed by branched-chain amino acid aminotransferase: Deide_09200.
  (S)-3-Methyl-2-oxopentanoic acid => (S)-2-Methylbutanoyl-CoA. (S)-3-Methyl-2-oxopentanoic acid + CoA + NAD+ <=> (S)-2-Methylbutanoyl-CoA + CO2 + NADH + H+ (R03171, EC 1.2.1.25). Catalysed by 2-oxoisovalerate dehydrogenase E1 component subunit alpha: Deide_23440; 2-oxoisovalerate dehydrogenase E1 component subunit beta: Deide_23450; dihydrolipoyl dehydrogenase: Deide_20540, Deide_22710; 2-oxoisovalerate dehydrogenase E2 component (dihydrolipoyl transacylase): Deide_23470.
  Oxaloacetate <=> L-Aspartate. L-Aspartate + 2-Oxoglutarate <=> Oxaloacetate + L-Glutamate (R00355, EC 2.6.1.1). Catalysed by aspartate aminotransferase: Deide_14530.
  alpha-Isopropylmalate => (2R,3S)-3-Isopropylmalate. (2R,3S)-3-Isopropylmalate <=> alpha-Isopropylmalate (R10170, EC 4.2.1.33). Catalysed by 3-isopropylmalate/(R)-2-methylmalate dehydratase large subunit: Deide_12420; 3-isopropylmalate/(R)-2-methylmalate dehydratase small subunit: Deide_12400.
  (2R,3S)-3-Isopropylmalate => 4-Methyl-2-oxopentanoate. (2R,3S)-3-Isopropylmalate + NAD+ <=> 4-Methyl-2-oxopentanoate + CO2 + NADH + H+ (R10052, EC 1.1.1.85). Catalysed by 3-isopropylmalate dehydrogenase: leuB.
  4-Methyl-2-oxopentanoate <=> L-Leucine. L-Leucine + 2-Oxoglutarate <=> 4-Methyl-2-oxopentanoate + L-Glutamate (R01090, EC 2.6.1.42). Catalysed by branched-chain amino acid aminotransferase: Deide_09200.
  4-Methyl-2-oxopentanoate => 3-Methylbutanoyl-CoA. 4-Methyl-2-oxopentanoate + CoA + NAD+ <=> 3-Methylbutanoyl-CoA + CO2 + NADH + H+ (R01651, EC 1.2.1.25). Catalysed by 2-oxoisovalerate dehydrogenase E1 component subunit alpha: Deide_23440; 2-oxoisovalerate dehydrogenase E1 component subunit beta: Deide_23450; dihydrolipoyl dehydrogenase: Deide_20540, Deide_22710; 2-oxoisovalerate dehydrogenase E2 component (dihydrolipoyl transacylase): Deide_23470.
  L-Alanine <=> Pyruvate. L-Alanine + Glyoxylate <=> Pyruvate + Glycine (R00369, EC 2.6.1.44, 2.6.1.-). Catalysed by alanine-glyoxylate transaminase / serine-glyoxylate transaminase / serine-pyruvate transaminase: Deide_11530; 2-aminoadipate transaminase: Deide_22070.
  2-(2'-Methylthio)ethylmalic acid <=> 3-(2'-Methylthio)ethylmalic acid (R08620, EC 4.2.1.170). Catalysed by 3-isopropylmalate/(R)-2-methylmalate dehydratase large subunit: Deide_12420.
  Links 2-Oxo-5-methylthiopentanoic acid and Homomethionine. 2-Oxo-5-methylthiopentanoic acid + L-Amino acid <=> Homomethionine + 2-Oxo acid (R08622, EC 2.6.1.-). Catalysed by branched-chain amino acid aminotransferase: Deide_09200.
  2-(3'-Methylthio)propylmalic acid <=> 3-(3'-Methylthio)propylmalic acid (R08624, EC 4.2.1.170). Catalysed by 3-isopropylmalate/(R)-2-methylmalate dehydratase large subunit: Deide_12420.
  Links 2-Oxo-6-methylthiohexanoic acid and Dihomomethionine. 2-Oxo-6-methylthiohexanoic acid + L-Amino acid <=> Dihomomethionine + 2-Oxo acid (R08626, EC 2.6.1.-). Catalysed by branched-chain amino acid aminotransferase: Deide_09200.
  2-(4'-Methylthio)butylmalic acid <=> 3-(4'-Methylthio)butylmalic acid (R08628, EC 4.2.1.170). Catalysed by 3-isopropylmalate/(R)-2-methylmalate dehydratase large subunit: Deide_12420.
  2-(5'-Methylthio)pentylmalic acid <=> 3-(5'-Methylthio)pentylmalic acid (R08634, EC 4.2.1.170). Catalysed by 3-isopropylmalate/(R)-2-methylmalate dehydratase large subunit: Deide_12420.
  2-(6'-Methylthio)hexylmalic acid <=> 3-(6'-Methylthio)hexylmalic acid (R08641, EC 4.2.1.170). Catalysed by 3-isopropylmalate/(R)-2-methylmalate dehydratase large subunit: Deide_12420.
  2-(7'-Methylthio)heptylmalic acid <=> 3-(7'-Methylthio)heptylmalic acid (R08645, EC 4.2.1.170). Catalysed by 3-isopropylmalate/(R)-2-methylmalate dehydratase large subunit: Deide_12420.

Modules complete in this genome
  Valine/isoleucine biosynthesis, pyruvate => valine / 2-oxobutanoate => isoleucine (M00019)
  Lysine biosynthesis, mediated by LysW, 2-aminoadipate => lysine (M00031)
  Citrate cycle, first carbon oxidation, oxaloacetate => 2-oxoglutarate (M00010)
  Citrate cycle, second carbon oxidation, 2-oxoglutarate => oxaloacetate (M00011)
  Lysine biosynthesis, 2-oxoglutarate => 2-oxoadipate (M00433)
  Leucine biosynthesis, 2-oxoisovalerate => 2-oxoisocaproate (M00432)
  Pyruvate oxidation, pyruvate => acetyl-CoA (M00307)
